Cardiolipin Biosynthesis CL(a-13:0/14:0/23:0/i-24:0) (SMP0230683)

Organism: Homo sapiens
Category: Metabolite Pathway / Metabolic

Summary:
Cardiolipin (CL) is an important component of the inner mitochondrial membrane where it constitutes about 20% of the total lipid composition. It is essential for the optimal function of numerous enzymes that are involved in mitochondrial energy metabolism (Wikipedia). Cardiolipin biosynthesis occurs mainly in the mitochondria, but there also exists an alternative synthesis route for CDP-diacylglycerol that takes place in the endoplasmic reticulum. This second route may supplement this pathway. All membrane-localized enzymes are coloured dark green in the image. First, dihydroxyacetone phosphate (or glycerone phosphate) from glycolysis is used by the cytosolic enzyme glycerol-3-phosphate dehydrogenase [NAD(+)] to synthesize sn-glycerol 3-phosphate. Second, the mitochondrial outer membrane enzyme glycerol-3-phosphate acyltransferase esterifies an acyl-group to the sn-1 position of sn-glycerol 3-phosphate to form 1-acyl-sn-glycerol 3-phosphate (lysophosphatidic acid or LPA). Third, the enzyme 1-acyl-sn-glycerol-3-phosphate acyltransferase converts LPA into phosphatidic acid (PA or 1,2-diacyl-sn-glycerol 3-phosphate) by esterifying an acyl-group to the sn-2 position of the glycerol backbone. PA is then transferred to the inner mitochondrial membrane to continue cardiolipin synthesis. Fourth, magnesium-dependent phosphatidate cytidylyltransferase catalyzes the conversion of PA into CDP-diacylglycerol. Fifth, CDP-diacylglycerol--glycerol-3-phosphate 3-phosphatidyltransferase synthesizes phosphatidylglycerophosphate (PGP). Sixth, phosphatidylglycerophosphatase and protein-tyrosine phosphatase dephosphorylates PGP to form phosphatidylglycerol (PG). Last, cardiolipin synthase catalyzes the synthesis of cardiolipin by transferring a phosphatidyl group from a second CDP-diacylglycerol to PG. It requires a divalent metal cation cofactor.

Reactions among these elements:
1. Dihydroxyacetone phosphate + NADH => Glycerol 3-phosphate + NAD; enzyme: Glycerol-3-phosphate dehydrogenase [NAD(+)], cytoplasmic (GPD1)
2. Anteisotridecanoyl-CoA + Glycerol 3-phosphate => Coenzyme A + LysoPA(a-13:0/0:0); enzyme: Glycerol-3-phosphate acyltransferase (GPAM)

Proteins:
Glycerol-3-phosphate dehydrogenase [NAD(+)], cytoplasmic (GPD1, P21695); 1-Acyl-sn-glycerol-3-phosphate acyltransferase epsilon (AGPAT5, Q9NUQ2); Phosphatidate cytidylyltransferase 2 (CDS2, O95674); CDP-diacylglycerol--glycerol-3-phosphate 3-phosphatidyltransferase, mitochondrial (PGS1, Q32NB8); Phosphatidylglycerophosphatase and protein-tyrosine phosphatase 1 (PTPMT1, Q8WUK0); Cardiolipin synthase (CRLS1, Q9UJA2); Glycerol-3-phosphate acyltransferase

Genes in the diagram:
GPAM

Metabolites:
Anteisotridecanoyl-CoA; Coenzyme A; Cytidine monophosphate; Cytidine triphosphate; Dihydroxyacetone phosphate; Glycerol 3-phosphate; Hydrogen Ion; LysoPA(a-13:0/0:0); NAD; NADH; PG(16:0/16:0); Phosphate; Pyrophosphate; Tetradecanoyl-CoA ; Water

References:
PMID 16678169, PMID 21173190, PMID 22409430, PMID 16460752, PMID 24549054, PMID 7772607, PMID 14702039, PMID 17974005